# Biosynthesis of cofactors - Bacillus aerophilus (part 2 of 2)
KEGG pathway baer01240
Organism: Bacillus aerophilus (Prokaryotes > Bacteria > Bacilli > Bacillus)
The steps and any description are KEGG's general ones. This genome's genes are matched to them by orthology.

## Molybdenum cofactor biosynthesis, GTP => molybdenum cofactor (module M00880, complete in this genome)
(4) Molybdopterin => Adenylated molybdopterin. ATP + Molybdopterin <=> Diphosphate + Adenylated molybdopterin (R09726, EC 2.7.7.75). Catalysed by molybdopterin adenylyltransferase: BAE_01360.
(5) Adenylated molybdopterin => Molybdoenzyme molybdenum cofactor. Adenylated molybdopterin + Molybdate <=> Molybdoenzyme molybdenum cofactor + AMP + H2O (R09735, EC 2.10.1.1). Catalysed by molybdopterin molybdotransferase: BAE_14505.

## Adenine ribonucleotide biosynthesis, IMP => ADP,ATP (module M00049, complete in this genome)
(1) IMP => N6-(1,2-Dicarboxyethyl)-AMP. GTP + IMP + L-Aspartate <=> GDP + Orthophosphate + N6-(1,2-Dicarboxyethyl)-AMP (R01135, EC 6.3.4.4). Catalysed by adenylosuccinate synthase: BAE_07305.
(2) N6-(1,2-Dicarboxyethyl)-AMP => AMP. N6-(1,2-Dicarboxyethyl)-AMP <=> Fumarate + AMP (R01083, EC 4.3.2.2). Catalysed by adenylosuccinate lyase: BAE_10825.
(3) AMP => ADP. ATP + AMP <=> 2 ADP (R00127, EC 2.7.4.3). Catalysed by adenylate kinase: BAE_08375.
(4) ADP => ATP. ATP + NDP <=> ADP + Nucleoside triphosphate (R00331, EC 2.7.4.6). Catalysed by nucleoside-diphosphate kinase: BAE_17920.

## C1-unit interconversion, prokaryotes (module M00140, complete in this genome)
(1) Tetrahydrofolate => 5,10-Methylenetetrahydrofolate. 5,10-Methylenetetrahydrofolate + Glycine + H2O <=> Tetrahydrofolate + L-Serine (R00945, EC 2.1.2.1). Catalysed by glycine hydroxymethyltransferase: BAE_05585.
(2) 5,10-Methylenetetrahydrofolate <=> 5,10-Methenyltetrahydrofolate. 5,10-Methylenetetrahydrofolate + NADP+ <=> 5,10-Methenyltetrahydrofolate + NADPH (R01220, EC 1.5.1.5). Catalysed by methylenetetrahydrofolate dehydrogenase (NADP+) / methenyltetrahydrofolate cyclohydrolase: BAE_18720.
(3) 5,10-Methenyltetrahydrofolate <=> 10-Formyltetrahydrofolate. 5,10-Methenyltetrahydrofolate + H2O <=> 10-Formyltetrahydrofolate + H+ (R01655, EC 3.5.4.9). Catalysed by methylenetetrahydrofolate dehydrogenase (NADP+) / methenyltetrahydrofolate cyclohydrolase: BAE_18720.
(4) 10-Formyltetrahydrofolate => Tetrahydrofolate. Tetrahydrofolate + Formate + ATP <=> ADP + Orthophosphate + 10-Formyltetrahydrofolate (R00943, EC 6.3.4.3). Catalysed by formate--tetrahydrofolate ligase: BAE_17515.

## Lipoic acid biosynthesis, animals and bacteria, octanoyl-ACP => dihydrolipoyl-H => dihydrolipoyl-E2 (module M00883, complete in this genome)
(1) Octanoyl-[acp] => [Glycine cleavage system H]-N6-octanoyl-L-lysine. Octanoyl-[acp] + Glycine cleavage system H <=> [Glycine cleavage system H]-N6-octanoyl-L-lysine + Acyl-carrier protein (R12428, EC 2.3.1.181). Catalysed by lipoyl(octanoyl) transferase: BAE_18830.
(2) [Glycine cleavage system H]-N6-octanoyl-L-lysine => Dihydrolipoylprotein. [Glycine cleavage system H]-N6-octanoyl-L-lysine + [Fe-S] cluster scaffold protein carrying a [4Fe-4S]2+ cluster + 2 S-Adenosyl-L-methionine + 2 Reduced [2Fe-2S] ferredoxin + 8 H+ <=> Dihydrolipoylprotein + [Fe-S] cluster scaffold protein + 2 Hydrogen sulfide + 4 Fe2+ + 2 L-Methionine + 2 5'-Deoxyadenosine + 2 Oxidized [2Fe-2S] ferredoxin (R12424, EC 2.8.1.8). Catalysed by lipoyl synthase: lipA (BAE_03080).
(3) Dihydrolipoylprotein => Enzyme N6-(dihydrolipoyl)lysine. Dihydrolipoylprotein + Lipoyl-carrier protein E2 <=> Glycine cleavage system H + Enzyme N6-(dihydrolipoyl)lysine (R12432, EC 2.3.1.204). Catalysed by lipoyl-[GcvH]:protein N-lipoyltransferase: BAE_05875.

## Heme biosynthesis, plants and bacteria, glutamate => heme (module M00121, partly present)
(1) L-Glutamate => L-Glutamyl-tRNA(Glu). tRNA(Glu) + L-Glutamate + ATP <=> L-Glutamyl-tRNA(Glu) + Diphosphate + AMP (R05578, EC 6.1.1.24). Catalysed by nondiscriminating glutamyl-tRNA synthetase: BAE_08150.
(2) L-Glutamyl-tRNA(Glu) => (S)-4-Amino-5-oxopentanoate. Reaction R04109 (BAE_00785), as in step 1 of module M00926.
(3) (S)-4-Amino-5-oxopentanoate => 5-Aminolevulinate. Reaction R02272 (hemL, BAE_11870), as in step 2 of module M00926.
(4) 5-Aminolevulinate => Porphobilinogen. Reaction R00036 (BAE_00765), as in step 3 of module M00926.
(5) Porphobilinogen => Hydroxymethylbilane. Reaction R00084 (BAE_00775), as in step 4 of module M00926.
(6) Hydroxymethylbilane => Uroporphyrinogen III. Reaction R03165 (BAE_00770, BAE_16880), as in step 5 of module M00926.
(7) Uroporphyrinogen III => Coproporphyrinogen III. Reaction R03197 (BAE_12660), as in step 6 of module M00926.
(8) Coproporphyrinogen III => Protoporphyrinogen IX. Coproporphyrinogen III + 2 S-Adenosyl-L-methionine <=> Protoporphyrinogen IX + 2 CO2 + 2 L-Methionine + 2 5'-Deoxyadenosine (R06895, EC 1.3.98.3). Catalysed by oxygen-independent coproporphyrinogen III oxidase: BAE_12505, BAE_19325.
(9) Protoporphyrinogen IX => Protoporphyrin. Protoporphyrinogen IX + 3 Oxygen <=> Protoporphyrin + 3 Hydrogen peroxide (R03222, EC 1.3.3.4). Catalysed by protoporphyrinogen/coproporphyrinogen III oxidase: BAE_12670.
(10) Protoporphyrin => Heme. Protoporphyrin + Fe2+ <=> Heme + 2 H+ (R00310, EC 4.98.1.1). Catalysed by protoporphyrin/coproporphyrin ferrochelatase: hemH.

## Pimeloyl-ACP biosynthesis, BioC-BioH pathway, malonyl-ACP => pimeloyl-ACP (module M00572, partly present)
(1) Malonyl-[acyl-carrier protein] => Malonyl-[acp] methyl ester. Reaction R09543. No gene is listed for this step.
(2) Malonyl-[acp] methyl ester => 3-Ketoglutaryl-[acp] methyl ester. Malonyl-[acp] methyl ester + Malonyl-[acyl-carrier protein] <=> 3-Ketoglutaryl-[acp] methyl ester + CO2 + Acyl-carrier protein (R10115, EC 2.3.1.179). Catalysed by 3-oxoacyl-[acyl-carrier-protein] synthase II: fabF (BAE_08800), fabF (BAE_13200).
(3) 3-Ketoglutaryl-[acp] methyl ester => 3-Hydroxyglutaryl-[acp] methyl ester. 3-Ketoglutaryl-[acp] methyl ester + NADPH + H+ <=> 3-Hydroxyglutaryl-[acp] methyl ester + NADP+ (R10116, EC 1.1.1.100). Catalysed by 3-oxoacyl-[acyl-carrier protein] reductase: fabG (BAE_01340), BAE_03430, BAE_13805, BAE_13810, BAE_14315, BAE_15345, fabG (BAE_15865).
(4) 3-Hydroxyglutaryl-[acp] methyl ester => Enoylglutaryl-[acp] methyl ester. 3-Hydroxyglutaryl-[acp] methyl ester <=> Enoylglutaryl-[acp] methyl ester + H2O (R10117, EC 4.2.1.59). Catalysed by 3-hydroxyacyl-[acyl-carrier-protein] dehydratase: fabZ (BAE_05345).
(5) Enoylglutaryl-[acp] methyl ester => Glutaryl-[acp] methyl ester. Enoylglutaryl-[acp] methyl ester + NADPH + H+ <=> Glutaryl-[acp] methyl ester + NADP+ (R10118, EC 1.3.1.10). Catalysed by enoyl-[acyl-carrier protein] reductase I: BAE_13435.
(6) Glutaryl-[acp] methyl ester => 3-Ketopimeloyl-[acp] methyl ester. Glutaryl-[acp] methyl ester + Malonyl-[acyl-carrier protein] <=> 3-Ketopimeloyl-[acp] methyl ester + CO2 + Acyl-carrier protein (R10119, EC 2.3.1.179). Catalysed by 3-oxoacyl-[acyl-carrier-protein] synthase II: fabF.
(7) 3-Ketopimeloyl-[acp] methyl ester => 3-Hydroxypimeloyl-[acp] methyl ester. 3-Ketopimeloyl-[acp] methyl ester + NADPH + H+ <=> 3-Hydroxypimeloyl-[acp] methyl ester + NADP+ (R10120, EC 1.1.1.100). Catalysed by 3-oxoacyl-[acyl-carrier protein] reductase: fabG, BAE_03430, BAE_13805, BAE_13810, BAE_14315, BAE_15345.
(8) 3-Hydroxypimeloyl-[acp] methyl ester => Enoylpimeloyl-[acp] methyl ester. 3-Hydroxypimeloyl-[acp] methyl ester <=> Enoylpimeloyl-[acp] methyl ester + H2O (R10121, EC 4.2.1.59). Catalysed by 3-hydroxyacyl-[acyl-carrier-protein] dehydratase: fabZ.
(9) Enoylpimeloyl-[acp] methyl ester => Pimeloyl-[acyl-carrier protein] methyl ester. Enoylpimeloyl-[acp] methyl ester + NADPH + H+ <=> Pimeloyl-[acyl-carrier protein] methyl ester + NADP+ (R10122, EC 1.3.1.10). Catalysed by enoyl-[acyl-carrier protein] reductase I: BAE_13435.
(10) Pimeloyl-[acyl-carrier protein] methyl ester => Pimeloyl-[acyl-carrier protein]. Reaction R09725. No gene is listed for this step.

## De novo pyrimidine biosynthesis, glutamine (+ PRPP) => UMP (module M00051, partly present)
(1) L-Glutamine => Carbamoyl phosphate. 2 ATP + L-Glutamine + HCO3- + H2O <=> 2 ADP + Orthophosphate + L-Glutamate + Carbamoyl phosphate (R00575, EC 6.3.5.5). Catalysed by carbamoyl-phosphate synthase large subunit: BAE_13145, BAE_15145; carbamoyl-phosphate synthase small subunit: BAE_13140, BAE_15140.
(2) Carbamoyl phosphate => N-Carbamoyl-L-aspartate. Carbamoyl phosphate + L-Aspartate <=> Orthophosphate + N-Carbamoyl-L-aspartate (R01397, EC 2.1.3.2). Catalysed by aspartate carbamoyltransferase catalytic subunit: BAE_15130.
(3) N-Carbamoyl-L-aspartate => (S)-Dihydroorotate. (S)-Dihydroorotate + H2O <=> N-Carbamoyl-L-aspartate (R01993, EC 3.5.2.3). Catalysed by dihydroorotase: BAE_15135.
(4) (S)-Dihydroorotate => Orotate. (S)-Dihydroorotate + NAD+ <=> Orotate + H+ + NADH (R01869, EC 1.3.1.14). Catalysed by dihydroorotate dehydrogenase electron transfer subunit: BAE_15150; dihydroorotate dehydrogenase (NAD+) catalytic subunit: BAE_15155.
(5) Orotate + 5-Phospho-alpha-D-ribose 1-diphosphate => Orotidine 5'-phosphate. Orotidine 5'-phosphate + Diphosphate <=> Orotate + 5-Phospho-alpha-D-ribose 1-diphosphate (R01870, EC 2.4.2.10). Catalysed by orotate phosphoribosyltransferase: BAE_15165.
(6) Orotidine 5'-phosphate => UMP. Orotidine 5'-phosphate <=> UMP + CO2 (R00965, EC 4.1.1.23). Catalysed by orotidine-5'-phosphate decarboxylase: BAE_15160.

## Further reactions
- 2-Methoxy-6-all-trans-polyprenyl-1,4-benzoquinol => 5-Methoxy-2-methyl-3-(all-trans-polyprenyl)benzene-1,4-diol. S-Adenosyl-L-methionine + 2-Methoxy-6-all-trans-polyprenyl-1,4-benzoquinol <=> S-Adenosyl-L-homocysteine + 5-Methoxy-2-methyl-3-(all-trans-polyprenyl)benzene-1,4-diol (R09737, EC 2.1.1.201). Catalysed by demethylmenaquinone methyltransferase / 2-methoxy-6-polyprenyl-1,4-benzoquinol methylase: BAE_17930.
- Cob(II)yrinate a,c diamide => Adenosyl cobyrinate a,c diamide. 2 ATP + 2 Cob(II)yrinate a,c diamide + [Reduced NADPH---hemoprotein reductase] <=> 2 Triphosphate + 2 Adenosyl cobyrinate a,c diamide + [Oxidized NADPH---hemoprotein reductase] (R12184, EC 2.5.1.17). Catalysed by cob(I)alamin adenosyltransferase: BAE_03425.
- D-Fructose 6-phosphate => D-Mannose 6-phosphate. D-Mannose 6-phosphate <=> D-Fructose 6-phosphate (R00772, EC 5.3.1.8). Catalysed by mannose-6-phosphate isomerase: BAE_05100.
- D-Glucose 1-phosphate => UDP-glucose. UTP + D-Glucose 1-phosphate <=> Diphosphate + UDP-glucose (R00289, EC 2.7.7.9). Catalysed by UTP--glucose-1-phosphate uridylyltransferase: galU (BAE_05050), galU (BAE_16870).
- UDP-glucose => UDP-glucuronate. UDP-glucose + H2O + 2 NAD+ <=> UDP-glucuronate + 2 NADH + 2 H+ (R00286, EC 1.1.1.22). Catalysed by UDPglucose 6-dehydrogenase: BAE_04995, BAE_05305.
- 2-Oxo-3-hydroxy-4-phosphobutanoate <=> O-Phospho-4-hydroxy-L-threonine. O-Phospho-4-hydroxy-L-threonine + 2-Oxoglutarate <=> 2-Oxo-3-hydroxy-4-phosphobutanoate + L-Glutamate (R05085, EC 2.6.1.52). Catalysed by phosphoserine aminotransferase: BAE_12615.
- Thiamin monophosphate => Thiamine. Thiamin monophosphate + H2O <=> Thiamine + Orthophosphate (R02135, EC 3.1.3.1). Catalysed by alkaline phosphatase: BAE_12335.
- Thiamine => Thiamin diphosphate. ATP + Thiamine <=> AMP + Thiamin diphosphate (R00619, EC 2.7.6.2). Catalysed by thiamine pyrophosphokinase: BAE_15290.
- Dethiobiotin => Biotin. Dethiobiotin + Sulfur donor + 2 S-Adenosyl-L-methionine + 2 e- + 2 H+ <=> Biotin + 2 L-Methionine + 2 5'-Deoxyadenosine (R01078, EC 2.8.1.6). Catalysed by biotin synthase: BAE_02540.
- 3-Aminopropanal => beta-Alanine. 3-Aminopropanal + NAD+ + H2O <=> beta-Alanine + NADH + H+ (R00904, EC 1.2.1.3). Catalysed by aldehyde dehydrogenase (NAD+): BAE_06080, BAE_16750, BAE_17180.
- [Lipoyl-carrier protein E2]-N6-octanoyl-L-lysine => Enzyme N6-(dihydrolipoyl)lysine. [Lipoyl-carrier protein E2]-N6-octanoyl-L-lysine + [Fe-S] cluster scaffold protein carrying a [4Fe-4S]2+ cluster + 2 S-Adenosyl-L-methionine + 2 Reduced [2Fe-2S] ferredoxin + 8 H+ <=> Enzyme N6-(dihydrolipoyl)lysine + [Fe-S] cluster scaffold protein + 2 Hydrogen sulfide + 4 Fe2+ + 2 L-Methionine + 2 5'-Deoxyadenosine + 2 Oxidized [2Fe-2S] ferredoxin (R12423, EC 2.8.1.8). Catalysed by lipoyl synthase: lipA.
- D-Ribose 5-phosphate + D-Glyceraldehyde 3-phosphate + L-Glutamine => Pyridoxal phosphate. D-Ribose 5-phosphate + D-Glyceraldehyde 3-phosphate + L-Glutamine <=> Pyridoxal phosphate + L-Glutamate + 3 H2O + Orthophosphate (R10089, EC 4.3.3.6). Catalysed by pyridoxal 5'-phosphate synthase pdxS subunit: BAE_07615; pyridoxal 5'-phosphate synthase pdxT subunit: pdxT (BAE_07620).
- 4-Amino-4-deoxychorismate => 4-Aminobenzoate. 4-Amino-4-deoxychorismate <=> 4-Aminobenzoate + Pyruvate (R05553, EC 4.1.3.38). Catalysed by 4-amino-4-deoxychorismate lyase: BAE_07995.
- Phylloquinone => Phylloquinol. Phylloquinone + NADH + H+ <=> Phylloquinol + NAD+ (R03816, EC 1.6.5.2). Catalysed by NAD(P)H dehydrogenase (quinone): BAE_01465, BAE_09765, BAE_16515; NAD(P)H dehydrogenase (quinone): BAE_07410, BAE_12160; NAD(P)H dehydrogenase (quinone): BAE_16230.
- Heme => Heme O. Heme + H2O + trans,trans-Farnesyl diphosphate <=> Heme O + Diphosphate (R07411, EC 2.5.1.141). Catalysed by heme o synthase: BAE_14795.
- Heme O => Heme A. Heme O + H2O + 2 Acceptor <=> Heme A + 2 Reduced acceptor (R07412, EC 1.17.99.9). Catalysed by heme a synthase: BAE_14790.
- GTP => 7,8-Dihydroneopterin 3'-triphosphate. GTP + H2O <=> 7,8-Dihydroneopterin 3'-triphosphate + Formate (R00424, EC 3.5.4.16). Catalysed by GTP cyclohydrolase IA: folE; GTP cyclohydrolase IB: BAE_11195.
- 7,8-Dihydroneopterin 3'-triphosphate => 6-Pyruvoyltetrahydropterin. 7,8-Dihydroneopterin 3'-triphosphate <=> 6-Pyruvoyltetrahydropterin + Triphosphate (R04286, EC 4.2.3.12). Catalysed by 6-pyruvoyltetrahydropterin/6-carboxytetrahydropterin synthase: queD (BAE_14210).
- 4-Methyl-5-(2-phosphooxyethyl)thiazole + 4-Amino-5-hydroxymethyl-2-methylpyrimidine diphosphate => Thiamin monophosphate. 4-Amino-5-hydroxymethyl-2-methylpyrimidine diphosphate + 4-Methyl-5-(2-phosphooxyethyl)thiazole <=> Diphosphate + Thiamin monophosphate (R03223, EC 2.5.1.3). Catalysed by thiamine-phosphate pyrophosphorylase: BAE_06255.
- Menaquinone => Menaquinol. Menaquinone + H+ + NADH <=> Menaquinol + NAD+ (R02964, EC 1.6.5.2). Catalysed by NAD(P)H dehydrogenase (quinone): BAE_01465, BAE_09765, BAE_16515; NAD(P)H dehydrogenase (quinone): BAE_07410, BAE_12160; NAD(P)H dehydrogenase (quinone): BAE_16230.
- NAD+ => NADP+. ATP + NAD+ <=> ADP + NADP+ (R00104, EC 2.7.1.23). Catalysed by NAD+ kinase: BAE_01400, BAE_13380.
- Dihydrofolate <=> Folate. Dihydrofolate + NAD+ <=> Folate + NADH + H+ (R02235, EC 1.5.1.3). Catalysed by dihydrofolate reductase: BAE_17465.
- Folate => Tetrahydrofolate. Tetrahydrofolate + 2 NAD+ <=> Folate + 2 NADH + 2 H+ (R00937, EC 1.5.1.3). Catalysed by dihydrofolate reductase: BAE_17465.
- Tetrahydrofolate <=> THF-L-glutamate. ATP + Tetrahydrofolate + L-Glutamate <=> ADP + Orthophosphate + THF-L-glutamate (R00942, EC 6.3.2.17). Catalysed by dihydrofolate synthase / folylpolyglutamate synthase: BAE_00735.
- Folate => Tetrahydrofolate. Tetrahydrofolate + 2 NADP+ <=> Folate + 2 NADPH + 2 H+ (R00940, EC 1.5.1.3). Catalysed by dihydrofolate reductase: BAE_17465.
- Dihydrofolate <=> Folate. Dihydrofolate + NADP+ <=> Folate + NADPH + H+ (R02236, EC 1.5.1.3). Catalysed by dihydrofolate reductase: BAE_17465.
- Thiamine => 5-(2-Hydroxyethyl)-4-methylthiazole + 4-Amino-5-hydroxymethyl-2-methylpyrimidine. Thiamine + H2O <=> 4-Amino-5-hydroxymethyl-2-methylpyrimidine + 5-(2-Hydroxyethyl)-4-methylthiazole + H+ (R02133, EC 3.5.99.2). Catalysed by thiaminase (transcriptional activator TenA): tenA (BAE_06685), tenA (BAE_13400).
- 4-Amino-5-hydroxymethyl-2-methylpyrimidine => 4-Amino-2-methyl-5-(phosphooxymethyl)pyrimidine. ATP + 4-Amino-5-hydroxymethyl-2-methylpyrimidine <=> ADP + 4-Amino-2-methyl-5-(phosphooxymethyl)pyrimidine (R03471, EC 2.7.1.49). Catalysed by hydroxymethylpyrimidine/phosphomethylpyrimidine kinase: thiD.
- 5-(2-Hydroxyethyl)-4-methylthiazole => 4-Methyl-5-(2-phosphooxyethyl)thiazole. ATP + 5-(2-Hydroxyethyl)-4-methylthiazole <=> ADP + 4-Methyl-5-(2-phosphooxyethyl)thiazole (R04448, EC 2.7.1.50). Catalysed by hydroxyethylthiazole kinase: BAE_06260.
- Enzyme N6-(dihydrolipoyl)lysine <=> Enzyme N6-(lipoyl)lysine. Enzyme N6-(dihydrolipoyl)lysine + NAD+ <=> Enzyme N6-(lipoyl)lysine + NADH + H+ (R07618, EC 1.8.1.4). Catalysed by dihydrolipoyl dehydrogenase: lpdA (BAE_13625), lpdA (BAE_13800), lpdA (BAE_14665), lpdA (BAE_18635).
- Pyridoxal <=> Pyridoxal phosphate. ATP + Pyridoxal <=> ADP + Pyridoxal phosphate (R00174, EC 2.7.1.35). Catalysed by pyridoxine kinase: thiD (BAE_06100).
- L-Methionine => S-Adenosyl-L-methionine. Orthophosphate + Diphosphate + S-Adenosyl-L-methionine <=> ATP + L-Methionine + H2O (R00177, EC 2.5.1.6). Catalysed by S-adenosylmethionine synthetase: BAE_01955.
- Nicotinate => Nicotinate D-ribonucleotide. Nicotinate D-ribonucleotide + Diphosphate + ADP + Orthophosphate <=> Nicotinate + 5-Phospho-alpha-D-ribose 1-diphosphate + ATP + H2O + H+ (R01724, EC 6.3.4.21). Catalysed by nicotinate phosphoribosyltransferase: BAE_02845.
- Cob(I)alamin => Cobamide coenzyme. ATP + Cob(I)alamin <=> Triphosphate + Cobamide coenzyme (R01492, EC 2.5.1.17). Catalysed by cob(I)alamin adenosyltransferase: BAE_03425.
- Pyridoxine <=> Pyridoxine phosphate. ATP + Pyridoxine <=> ADP + Pyridoxine phosphate (R01909, EC 2.7.1.35). Catalysed by pyridoxine kinase: thiD.
- L-Cysteine => [Enzyme]-S-sulfanylcysteine. [Enzyme]-cysteine + L-Cysteine <=> [Enzyme]-S-sulfanylcysteine + L-Alanine (R07460, EC 2.8.1.7). Catalysed by cysteine desulfurase: BAE_00460, BAE_00635, BAE_01505.
- Octanoic acid => [Lipoyl-carrier protein E2]-N6-octanoyl-L-lysine. ATP + Octanoic acid + Lipoyl-carrier protein E2 <=> [Lipoyl-carrier protein E2]-N6-octanoyl-L-lysine + AMP + Diphosphate (R12429, EC 6.3.1.20). Catalysed by lipoate---protein ligase: BAE_12705.
- 7,8-Dihydrobiopterin => Tetrahydrobiopterin. Tetrahydrobiopterin + NADP+ <=> 7,8-Dihydrobiopterin + NADPH + H+ (R11765, EC 1.5.1.3). Catalysed by dihydrofolate reductase: BAE_17465.
- THF-polyglutamate <=> THF-polyglutamate. ATP + THF-polyglutamate(n) + L-Glutamate <=> ADP + Orthophosphate + THF-polyglutamate(n+1) (R04241, EC 6.3.2.17). Catalysed by dihydrofolate synthase / folylpolyglutamate synthase: BAE_00735.

## Modules complete in this genome
- Riboflavin biosynthesis, plants and bacteria, GTP => riboflavin/FMN/FAD (M00125)
- Tetrahydrofolate biosynthesis, GTP => THF (M00126)
- Adenine ribonucleotide biosynthesis, IMP => ADP,ATP (M00049)
- Pyrimidine ribonucleotide biosynthesis, UMP => UDP/UTP,CDP/CTP (M00052)
- C1-unit interconversion, prokaryotes (M00140)
- NAD biosynthesis, aspartate => quinolinate => NAD (M00115)
- Menaquinone biosynthesis, chorismate (+ polyprenyl-PP) => menaquinol (M00116)
- Pantothenate biosynthesis, valine/L-aspartate => pantothenate (M00119)
- Coenzyme A biosynthesis, pantothenate => CoA (M00120)
- Siroheme biosynthesis, glutamyl-tRNA => siroheme (M00846)
- Lipoic acid biosynthesis, animals and bacteria, octanoyl-ACP => dihydrolipoyl-H => dihydrolipoyl-E2 (M00883)
- Molybdenum cofactor biosynthesis, GTP => molybdenum cofactor (M00880)
- Heme biosynthesis, bacteria, glutamyl-tRNA => coproporphyrin III => heme (M00926)
- Pyridoxal phosphate biosynthesis, R5P + glyceraldehyde-3P + glutamine => pyridoxal-P (M00916)
- Thiamine biosynthesis, prokaryotes, AIR (+ DXP/glycine) => TMP/TPP (M00895)
